# Metabolic pathways - Vibrio ostreae (part 1 of 7)
KEGG pathway vos01100
Organism: Vibrio ostreae (Prokaryotes > Bacteria > other Gammaproteobacteria > Vibrio)
The steps and any description are KEGG's general ones. This genome's genes are matched to them by orthology.
Only part of this genome's gene assignments is listed here.
Class: Pathway map

[Fatty acid biosynthesis, elongation (module M00083, complete in this genome)]
Step 1: Acetyl-[acyl-carrier protein] + Malonyl-[acyl-carrier protein] <=> Acetoacetyl-[acp]. Acetyl-[acyl-carrier protein] + Malonyl-[acyl-carrier protein] <=> Acetoacetyl-[acp] + CO2 + Acyl-carrier protein (R04355, EC 2.3.1.179, 2.3.1.41). Catalysed by 3-oxoacyl-[acyl-carrier-protein] synthase I: fabB (KNV97_07455); 3-oxoacyl-[acyl-carrier-protein] synthase II: fabF (KNV97_02985), fabF (KNV97_08035).
Step 2: Acetoacetyl-[acp] <=> (3R)-3-Hydroxybutanoyl-[acyl-carrier protein]. (3R)-3-Hydroxybutanoyl-[acyl-carrier protein] + NADP+ <=> Acetoacetyl-[acp] + NADPH + H+ (R04533, EC 1.1.1.100). Catalysed by 3-oxoacyl-[acyl-carrier protein] reductase: KNV97_00585, fabG (KNV97_08025).
Step 3: (3R)-3-Hydroxybutanoyl-[acyl-carrier protein] <=> But-2-enoyl-[acyl-carrier protein]. (3R)-3-Hydroxybutanoyl-[acyl-carrier protein] <=> But-2-enoyl-[acyl-carrier protein] + H2O (R04428, EC 4.2.1.59). Catalysed by 3-hydroxyacyl-[acyl-carrier protein] dehydratase / trans-2-decenoyl-[acyl-carrier protein] isomerase: fabA (KNV97_11030); 3-hydroxyacyl-[acyl-carrier-protein] dehydratase: fabZ (KNV97_06665).
Step 4: But-2-enoyl-[acyl-carrier protein] <=> Butyryl-[acp]. Butyryl-[acp] + NAD+ <=> But-2-enoyl-[acyl-carrier protein] + NADH + H+ (R04429, EC 1.3.1.9). Catalysed by enoyl-[acyl-carrier protein] reductase / trans-2-enoyl-CoA reductase (NAD+): KNV97_02835, KNV97_12485.
Step 5: Butyryl-[acp] + Malonyl-[acyl-carrier protein] <=> 3-Oxohexanoyl-[acp]. Butyryl-[acp] + Malonyl-[acyl-carrier protein] <=> 3-Oxohexanoyl-[acp] + CO2 + Acyl-carrier protein (R04952, EC 2.3.1.179, 2.3.1.41). Catalysed by 3-oxoacyl-[acyl-carrier-protein] synthase I: fabB; 3-oxoacyl-[acyl-carrier-protein] synthase II: fabF.
Step 6: 3-Oxohexanoyl-[acp] <=> (3R)-3-Hydroxyhexanoyl-[acyl-carrier protein]. (3R)-3-Hydroxyhexanoyl-[acyl-carrier protein] + NADP+ <=> 3-Oxohexanoyl-[acp] + NADPH + H+ (R04953, EC 1.1.1.100). Catalysed by 3-oxoacyl-[acyl-carrier protein] reductase: KNV97_00585, fabG.
Step 7: (3R)-3-Hydroxyhexanoyl-[acyl-carrier protein] <=> trans-Hex-2-enoyl-[acp]. (3R)-3-Hydroxyhexanoyl-[acyl-carrier protein] <=> trans-Hex-2-enoyl-[acp] + H2O (R04954, EC 4.2.1.59). Catalysed by 3-hydroxyacyl-[acyl-carrier protein] dehydratase / trans-2-decenoyl-[acyl-carrier protein] isomerase: fabA; 3-hydroxyacyl-[acyl-carrier-protein] dehydratase: fabZ.
Step 8: trans-Hex-2-enoyl-[acp] <=> Hexanoyl-[acp]. Hexanoyl-[acp] + NAD+ <=> trans-Hex-2-enoyl-[acp] + NADH + H+ (R04955, EC 1.3.1.9). Catalysed by enoyl-[acyl-carrier protein] reductase / trans-2-enoyl-CoA reductase (NAD+): KNV97_02835, KNV97_12485.
Step 9: Hexanoyl-[acp] + Malonyl-[acyl-carrier protein] <=> 3-Oxooctanoyl-[acp]. Hexanoyl-[acp] + Malonyl-[acyl-carrier protein] <=> 3-Oxooctanoyl-[acp] + CO2 + Acyl-carrier protein (R04957, EC 2.3.1.179, 2.3.1.41). Catalysed by 3-oxoacyl-[acyl-carrier-protein] synthase I: fabB; 3-oxoacyl-[acyl-carrier-protein] synthase II: fabF.
Step 10: 3-Oxooctanoyl-[acp] <=> (3R)-3-Hydroxyoctanoyl-[acyl-carrier protein]. (3R)-3-Hydroxyoctanoyl-[acyl-carrier protein] + NADP+ <=> 3-Oxooctanoyl-[acp] + NADPH + H+ (R04536, EC 1.1.1.100). Catalysed by 3-oxoacyl-[acyl-carrier protein] reductase: KNV97_00585, fabG.
Step 11: (3R)-3-Hydroxyoctanoyl-[acyl-carrier protein] <=> trans-Oct-2-enoyl-[acp]. (3R)-3-Hydroxyoctanoyl-[acyl-carrier protein] <=> trans-Oct-2-enoyl-[acp] + H2O (R04537, EC 4.2.1.59). Catalysed by 3-hydroxyacyl-[acyl-carrier protein] dehydratase / trans-2-decenoyl-[acyl-carrier protein] isomerase: fabA; 3-hydroxyacyl-[acyl-carrier-protein] dehydratase: fabZ.
Step 12: trans-Oct-2-enoyl-[acp] <=> Octanoyl-[acp]. Octanoyl-[acp] + NAD+ <=> trans-Oct-2-enoyl-[acp] + NADH + H+ (R04958, EC 1.3.1.9). Catalysed by enoyl-[acyl-carrier protein] reductase / trans-2-enoyl-CoA reductase (NAD+): KNV97_02835, KNV97_12485.
Step 13: Octanoyl-[acp] + Malonyl-[acyl-carrier protein] <=> 3-Oxodecanoyl-[acp]. Octanoyl-[acp] + Malonyl-[acyl-carrier protein] <=> 3-Oxodecanoyl-[acp] + CO2 + Acyl-carrier protein (R04960, EC 2.3.1.179, 2.3.1.41). Catalysed by 3-oxoacyl-[acyl-carrier-protein] synthase I: fabB; 3-oxoacyl-[acyl-carrier-protein] synthase II: fabF.
Step 14: 3-Oxodecanoyl-[acp] <=> (3R)-3-Hydroxydecanoyl-[acyl-carrier protein]. (3R)-3-Hydroxydecanoyl-[acyl-carrier protein] + NADP+ <=> 3-Oxodecanoyl-[acp] + NADPH (R04534, EC 1.1.1.100). Catalysed by 3-oxoacyl-[acyl-carrier protein] reductase: KNV97_00585, fabG.
Step 15: (3R)-3-Hydroxydecanoyl-[acyl-carrier protein] <=> trans-Dec-2-enoyl-[acp]. (3R)-3-Hydroxydecanoyl-[acyl-carrier protein] <=> trans-Dec-2-enoyl-[acp] + H2O (R04535, EC 4.2.1.59). Catalysed by 3-hydroxyacyl-[acyl-carrier protein] dehydratase / trans-2-decenoyl-[acyl-carrier protein] isomerase: fabA; 3-hydroxyacyl-[acyl-carrier-protein] dehydratase: fabZ.
Step 16: trans-Dec-2-enoyl-[acp] <=> Decanoyl-[acp]. Decanoyl-[acp] + NAD+ <=> trans-Dec-2-enoyl-[acp] + NADH + H+ (R04961, EC 1.3.1.9). Catalysed by enoyl-[acyl-carrier protein] reductase / trans-2-enoyl-CoA reductase (NAD+): KNV97_02835, KNV97_12485.
Step 17: Decanoyl-[acp] + Malonyl-[acyl-carrier protein] <=> 3-Oxododecanoyl-[acp]. Decanoyl-[acp] + Malonyl-[acyl-carrier protein] <=> 3-Oxododecanoyl-[acp] + CO2 + Acyl-carrier protein (R04963, EC 2.3.1.179, 2.3.1.41). Catalysed by 3-oxoacyl-[acyl-carrier-protein] synthase I: fabB; 3-oxoacyl-[acyl-carrier-protein] synthase II: fabF.
Step 18: 3-Oxododecanoyl-[acp] <=> (3R)-3-Hydroxydodecanoyl-[acyl-carrier protein]. (3R)-3-Hydroxydodecanoyl-[acyl-carrier protein] + NADP+ <=> 3-Oxododecanoyl-[acp] + NADPH + H+ (R04964, EC 1.1.1.100). Catalysed by 3-oxoacyl-[acyl-carrier protein] reductase: KNV97_00585, fabG.
Step 19: (3R)-3-Hydroxydodecanoyl-[acyl-carrier protein] <=> trans-Dodec-2-enoyl-[acp]. (3R)-3-Hydroxydodecanoyl-[acyl-carrier protein] <=> trans-Dodec-2-enoyl-[acp] + H2O (R04965, EC 4.2.1.59). Catalysed by 3-hydroxyacyl-[acyl-carrier protein] dehydratase / trans-2-decenoyl-[acyl-carrier protein] isomerase: fabA; 3-hydroxyacyl-[acyl-carrier-protein] dehydratase: fabZ.
Step 20: trans-Dodec-2-enoyl-[acp] <=> Dodecanoyl-[acyl-carrier protein]. Dodecanoyl-[acyl-carrier protein] + NAD+ <=> trans-Dodec-2-enoyl-[acp] + NADH + H+ (R04724, EC 1.3.1.9). Catalysed by enoyl-[acyl-carrier protein] reductase / trans-2-enoyl-CoA reductase (NAD+): KNV97_02835, KNV97_12485.
Step 21: Dodecanoyl-[acyl-carrier protein] + Malonyl-[acyl-carrier protein] <=> 3-Oxotetradecanoyl-[acp]. Dodecanoyl-[acyl-carrier protein] + Malonyl-[acyl-carrier protein] <=> 3-Oxotetradecanoyl-[acp] + CO2 + Acyl-carrier protein (R04726, EC 2.3.1.179, 2.3.1.41). Catalysed by 3-oxoacyl-[acyl-carrier-protein] synthase I: fabB; 3-oxoacyl-[acyl-carrier-protein] synthase II: fabF.
Step 22: 3-Oxotetradecanoyl-[acp] <=> (3R)-3-Hydroxytetradecanoyl-[acyl-carrier protein]. (3R)-3-Hydroxytetradecanoyl-[acyl-carrier protein] + NADP+ <=> 3-Oxotetradecanoyl-[acp] + NADPH + H+ (R04566, EC 1.1.1.100). Catalysed by 3-oxoacyl-[acyl-carrier protein] reductase: KNV97_00585, fabG.
Step 23: (3R)-3-Hydroxytetradecanoyl-[acyl-carrier protein] <=> trans-Tetradec-2-enoyl-[acp]. (3R)-3-Hydroxytetradecanoyl-[acyl-carrier protein] <=> trans-Tetradec-2-enoyl-[acp] + H2O (R04568, EC 4.2.1.59). Catalysed by 3-hydroxyacyl-[acyl-carrier protein] dehydratase / trans-2-decenoyl-[acyl-carrier protein] isomerase: fabA; 3-hydroxyacyl-[acyl-carrier-protein] dehydratase: fabZ.
Step 24: trans-Tetradec-2-enoyl-[acp] <=> Tetradecanoyl-[acp]. Tetradecanoyl-[acp] + NAD+ <=> trans-Tetradec-2-enoyl-[acp] + NADH + H+ (R04966, EC 1.3.1.9). Catalysed by enoyl-[acyl-carrier protein] reductase / trans-2-enoyl-CoA reductase (NAD+): KNV97_02835, KNV97_12485.
Step 25: Tetradecanoyl-[acp] + Malonyl-[acyl-carrier protein] <=> 3-Oxohexadecanoyl-[acp]. Tetradecanoyl-[acp] + Malonyl-[acyl-carrier protein] <=> 3-Oxohexadecanoyl-[acp] + CO2 + Acyl-carrier protein (R04968, EC 2.3.1.179, 2.3.1.41). Catalysed by 3-oxoacyl-[acyl-carrier-protein] synthase I: fabB; 3-oxoacyl-[acyl-carrier-protein] synthase II: fabF.
Step 26: 3-Oxohexadecanoyl-[acp] <=> (3R)-3-Hydroxypalmitoyl-[acyl-carrier protein]. (3R)-3-Hydroxypalmitoyl-[acyl-carrier protein] + NADP+ <=> 3-Oxohexadecanoyl-[acp] + NADPH + H+ (R04543, EC 1.1.1.100). Catalysed by 3-oxoacyl-[acyl-carrier protein] reductase: KNV97_00585, fabG.
Step 27: (3R)-3-Hydroxypalmitoyl-[acyl-carrier protein] <=> trans-Hexadec-2-enoyl-[acp]. (3R)-3-Hydroxypalmitoyl-[acyl-carrier protein] <=> trans-Hexadec-2-enoyl-[acp] + H2O (R04544, EC 4.2.1.59). Catalysed by 3-hydroxyacyl-[acyl-carrier protein] dehydratase / trans-2-decenoyl-[acyl-carrier protein] isomerase: fabA; 3-hydroxyacyl-[acyl-carrier-protein] dehydratase: fabZ.
Step 28: trans-Hexadec-2-enoyl-[acp] <=> Hexadecanoyl-[acp]. Hexadecanoyl-[acp] + NAD+ <=> trans-Hexadec-2-enoyl-[acp] + NADH + H+ (R04969, EC 1.3.1.9). Catalysed by enoyl-[acyl-carrier protein] reductase / trans-2-enoyl-CoA reductase (NAD+): KNV97_02835, KNV97_12485.

[beta-Oxidation (module M00087, complete in this genome)]
Step 1: Palmitoyl-CoA <=> trans-Hexadec-2-enoyl-CoA. Palmitoyl-CoA + FAD <=> trans-Hexadec-2-enoyl-CoA + FADH2 (R01279, EC 1.3.99.-). Catalysed by acyl-CoA dehydrogenase: fadE (KNV97_06750).
Step 2: trans-Hexadec-2-enoyl-CoA <=> (S)-3-Hydroxyhexadecanoyl-CoA. (S)-3-Hydroxyhexadecanoyl-CoA <=> trans-Hexadec-2-enoyl-CoA + H2O (R04738, EC 4.2.1.17). Catalysed by 3-hydroxyacyl-CoA dehydrogenase / enoyl-CoA hydratase / 3-hydroxybutyryl-CoA epimerase: fadJ (KNV97_13790); 3-hydroxyacyl-CoA dehydrogenase / enoyl-CoA hydratase / 3-hydroxybutyryl-CoA epimerase / enoyl-CoA isomerase: fadB (KNV97_18880).
Step 3: (S)-3-Hydroxyhexadecanoyl-CoA <=> 3-Oxopalmitoyl-CoA. (S)-3-Hydroxyhexadecanoyl-CoA + NAD+ <=> 3-Oxopalmitoyl-CoA + NADH + H+ (R04737, EC 1.1.1.35). Catalysed by 3-hydroxyacyl-CoA dehydrogenase / enoyl-CoA hydratase / 3-hydroxybutyryl-CoA epimerase: fadJ; 3-hydroxyacyl-CoA dehydrogenase / enoyl-CoA hydratase / 3-hydroxybutyryl-CoA epimerase / enoyl-CoA isomerase: fadB.
Step 4: 3-Oxopalmitoyl-CoA <=> Tetradecanoyl-CoA + Acetyl-CoA. Tetradecanoyl-CoA + Acetyl-CoA <=> CoA + 3-Oxopalmitoyl-CoA (R03991, EC 2.3.1.16). Catalysed by acetyl-CoA acyltransferase: fadI (KNV97_13795), fadA (KNV97_18875).
Step 5: Tetradecanoyl-CoA <=> trans-Tetradec-2-enoyl-CoA. Tetradecanoyl-CoA + FAD <=> trans-Tetradec-2-enoyl-CoA + FADH2 (R03990, EC 1.3.99.-). Catalysed by acyl-CoA dehydrogenase: fadE.
Step 6: trans-Tetradec-2-enoyl-CoA <=> (S)-3-Hydroxytetradecanoyl-CoA. (S)-3-Hydroxytetradecanoyl-CoA <=> trans-Tetradec-2-enoyl-CoA + H2O (R04740, EC 4.2.1.17). Catalysed by 3-hydroxyacyl-CoA dehydrogenase / enoyl-CoA hydratase / 3-hydroxybutyryl-CoA epimerase: fadJ; 3-hydroxyacyl-CoA dehydrogenase / enoyl-CoA hydratase / 3-hydroxybutyryl-CoA epimerase / enoyl-CoA isomerase: fadB.
Step 7: (S)-3-Hydroxytetradecanoyl-CoA <=> 3-Oxotetradecanoyl-CoA. (S)-3-Hydroxytetradecanoyl-CoA + NAD+ <=> 3-Oxotetradecanoyl-CoA + NADH (R04739, EC 1.1.1.35). Catalysed by 3-hydroxyacyl-CoA dehydrogenase / enoyl-CoA hydratase / 3-hydroxybutyryl-CoA epimerase: fadJ; 3-hydroxyacyl-CoA dehydrogenase / enoyl-CoA hydratase / 3-hydroxybutyryl-CoA epimerase / enoyl-CoA isomerase: fadB.
Step 8: 3-Oxotetradecanoyl-CoA <=> Lauroyl-CoA + Acetyl-CoA. Lauroyl-CoA + Acetyl-CoA <=> CoA + 3-Oxotetradecanoyl-CoA (R03858, EC 2.3.1.16). Catalysed by acetyl-CoA acyltransferase: fadI, fadA.
Step 9: Lauroyl-CoA <=> 2-trans-Dodecenoyl-CoA. Lauroyl-CoA + FAD <=> 2-trans-Dodecenoyl-CoA + FADH2 (R03857, EC 1.3.99.-). Catalysed by acyl-CoA dehydrogenase: fadE.
Step 10: 2-trans-Dodecenoyl-CoA <=> (S)-3-Hydroxydodecanoyl-CoA. (S)-3-Hydroxydodecanoyl-CoA <=> 2-trans-Dodecenoyl-CoA + H2O (R04170, EC 4.2.1.17). Catalysed by 3-hydroxyacyl-CoA dehydrogenase / enoyl-CoA hydratase / 3-hydroxybutyryl-CoA epimerase: fadJ; 3-hydroxyacyl-CoA dehydrogenase / enoyl-CoA hydratase / 3-hydroxybutyryl-CoA epimerase / enoyl-CoA isomerase: fadB.
Step 11: (S)-3-Hydroxydodecanoyl-CoA <=> 3-Oxododecanoyl-CoA. (S)-3-Hydroxydodecanoyl-CoA + NAD+ <=> 3-Oxododecanoyl-CoA + NADH + H+ (R04741, EC 1.1.1.35). Catalysed by 3-hydroxyacyl-CoA dehydrogenase / enoyl-CoA hydratase / 3-hydroxybutyryl-CoA epimerase: fadJ; 3-hydroxyacyl-CoA dehydrogenase / enoyl-CoA hydratase / 3-hydroxybutyryl-CoA epimerase / enoyl-CoA isomerase: fadB.
Step 12: 3-Oxododecanoyl-CoA <=> Decanoyl-CoA + Acetyl-CoA. Decanoyl-CoA + Acetyl-CoA <=> CoA + 3-Oxododecanoyl-CoA (R04742, EC 2.3.1.16). Catalysed by acetyl-CoA acyltransferase: fadI, fadA.
Step 13: Decanoyl-CoA <=> trans-Dec-2-enoyl-CoA. Decanoyl-CoA + FAD <=> trans-Dec-2-enoyl-CoA + FADH2 (R04754, EC 1.3.99.-). Catalysed by acyl-CoA dehydrogenase: fadE.
Step 14: trans-Dec-2-enoyl-CoA <=> (S)-Hydroxydecanoyl-CoA. (S)-Hydroxydecanoyl-CoA <=> trans-Dec-2-enoyl-CoA + H2O (R04744, EC 4.2.1.17). Catalysed by 3-hydroxyacyl-CoA dehydrogenase / enoyl-CoA hydratase / 3-hydroxybutyryl-CoA epimerase: fadJ; 3-hydroxyacyl-CoA dehydrogenase / enoyl-CoA hydratase / 3-hydroxybutyryl-CoA epimerase / enoyl-CoA isomerase: fadB.
Step 15: (S)-Hydroxydecanoyl-CoA <=> 3-Oxodecanoyl-CoA. Reaction R04743.
Step 16: 3-Oxodecanoyl-CoA <=> Octanoyl-CoA + Acetyl-CoA. Octanoyl-CoA + Acetyl-CoA <=> CoA + 3-Oxodecanoyl-CoA (R03778, EC 2.3.1.16). Catalysed by acetyl-CoA acyltransferase: fadI, fadA.
Step 17: Octanoyl-CoA <=> trans-Oct-2-enoyl-CoA. Octanoyl-CoA + FAD <=> trans-Oct-2-enoyl-CoA + FADH2 (R03777, EC 1.3.99.-). Catalysed by acyl-CoA dehydrogenase: fadE.
Step 18: trans-Oct-2-enoyl-CoA <=> (S)-3-Hydroxyoctanoyl-CoA. (S)-3-Hydroxyoctanoyl-CoA <=> trans-Oct-2-enoyl-CoA + H2O (R04746, EC 4.2.1.17). Catalysed by 3-hydroxyacyl-CoA dehydrogenase / enoyl-CoA hydratase / 3-hydroxybutyryl-CoA epimerase: fadJ; 3-hydroxyacyl-CoA dehydrogenase / enoyl-CoA hydratase / 3-hydroxybutyryl-CoA epimerase / enoyl-CoA isomerase: fadB.
Step 19: (S)-3-Hydroxyoctanoyl-CoA <=> 3-Oxooctanoyl-CoA. (S)-3-Hydroxyoctanoyl-CoA + NAD+ <=> 3-Oxooctanoyl-CoA + NADH + H+ (R04745, EC 1.1.1.35). Catalysed by 3-hydroxyacyl-CoA dehydrogenase / enoyl-CoA hydratase / 3-hydroxybutyryl-CoA epimerase: fadJ; 3-hydroxyacyl-CoA dehydrogenase / enoyl-CoA hydratase / 3-hydroxybutyryl-CoA epimerase / enoyl-CoA isomerase: fadB.
Step 20: 3-Oxooctanoyl-CoA <=> Hexanoyl-CoA + Acetyl-CoA. Hexanoyl-CoA + Acetyl-CoA <=> CoA + 3-Oxooctanoyl-CoA (R04747, EC 2.3.1.16). Catalysed by acetyl-CoA acyltransferase: fadI, fadA.
Step 21: Hexanoyl-CoA <=> trans-Hex-2-enoyl-CoA. Hexanoyl-CoA + FAD <=> trans-Hex-2-enoyl-CoA + FADH2 (R04751, EC 1.3.99.-). Catalysed by acyl-CoA dehydrogenase: fadE.
Step 22: trans-Hex-2-enoyl-CoA <=> (S)-Hydroxyhexanoyl-CoA. (S)-Hydroxyhexanoyl-CoA <=> trans-Hex-2-enoyl-CoA + H2O (R04749, EC 4.2.1.17). Catalysed by 3-hydroxyacyl-CoA dehydrogenase / enoyl-CoA hydratase / 3-hydroxybutyryl-CoA epimerase: fadJ; 3-hydroxyacyl-CoA dehydrogenase / enoyl-CoA hydratase / 3-hydroxybutyryl-CoA epimerase / enoyl-CoA isomerase: fadB.
Step 23: (S)-Hydroxyhexanoyl-CoA <=> 3-Oxohexanoyl-CoA. (S)-Hydroxyhexanoyl-CoA + NAD+ <=> 3-Oxohexanoyl-CoA + NADH + H+ (R04748, EC 1.1.1.35). Catalysed by 3-hydroxyacyl-CoA dehydrogenase / enoyl-CoA hydratase / 3-hydroxybutyryl-CoA epimerase: fadJ; 3-hydroxyacyl-CoA dehydrogenase / enoyl-CoA hydratase / 3-hydroxybutyryl-CoA epimerase / enoyl-CoA isomerase: fadB.
Step 24: 3-Oxohexanoyl-CoA <=> Butanoyl-CoA + Acetyl-CoA. Acetyl-CoA + Butanoyl-CoA <=> CoA + 3-Oxohexanoyl-CoA (R01177, EC 2.3.1.16, 2.3.1.9). Catalysed by acetyl-CoA C-acetyltransferase: KNV97_00555, KNV97_02265; acetyl-CoA acyltransferase: fadI, fadA.
Step 25: Butanoyl-CoA <=> Crotonoyl-CoA. Butanoyl-CoA + FAD <=> FADH2 + Crotonoyl-CoA (R01175, EC 1.3.99.-). Catalysed by acyl-CoA dehydrogenase: fadE.
Step 26: Crotonoyl-CoA <=> (S)-3-Hydroxybutanoyl-CoA. (S)-3-Hydroxybutanoyl-CoA <=> Crotonoyl-CoA + H2O (R03026, EC 4.2.1.17). Catalysed by 3-hydroxyacyl-CoA dehydrogenase / enoyl-CoA hydratase / 3-hydroxybutyryl-CoA epimerase: fadJ; 3-hydroxyacyl-CoA dehydrogenase / enoyl-CoA hydratase / 3-hydroxybutyryl-CoA epimerase / enoyl-CoA isomerase: fadB.
Step 27: (S)-3-Hydroxybutanoyl-CoA <=> Acetoacetyl-CoA. (S)-3-Hydroxybutanoyl-CoA + NAD+ <=> Acetoacetyl-CoA + NADH + H+ (R01975, EC 1.1.1.35). Catalysed by 3-hydroxyacyl-CoA dehydrogenase / enoyl-CoA hydratase / 3-hydroxybutyryl-CoA epimerase: fadJ; 3-hydroxyacyl-CoA dehydrogenase / enoyl-CoA hydratase / 3-hydroxybutyryl-CoA epimerase / enoyl-CoA isomerase: fadB.
Step 28: Acetoacetyl-CoA <=> Acetyl-CoA. 2 Acetyl-CoA <=> CoA + Acetoacetyl-CoA (R00238, EC 2.3.1.16, 2.3.1.9). Catalysed by acetyl-CoA C-acetyltransferase: KNV97_00555, KNV97_02265; acetyl-CoA acyltransferase: fadI, fadA.

[Heme biosynthesis, plants and bacteria, glutamate => heme (module M00121, complete in this genome)]
Step 1: L-Glutamate <=> L-Glutamyl-tRNA(Glu). tRNA(Glu) + L-Glutamate + ATP <=> L-Glutamyl-tRNA(Glu) + Diphosphate + AMP (R05578, EC 6.1.1.17). Catalysed by glutamyl-tRNA synthetase: gltX (KNV97_06810).
Step 2: L-Glutamyl-tRNA(Glu) <=> (S)-4-Amino-5-oxopentanoate. L-Glutamyl-tRNA(Glu) + NADPH + H+ <=> (S)-4-Amino-5-oxopentanoate + tRNA(Glu) + NADP+ (R04109, EC 1.2.1.70). Catalysed by glutamyl-tRNA reductase: hemA (KNV97_07095).
Step 3: (S)-4-Amino-5-oxopentanoate <=> 5-Aminolevulinate. 5-Aminolevulinate <=> (S)-4-Amino-5-oxopentanoate (R02272, EC 5.4.3.8). Catalysed by glutamate-1-semialdehyde 2,1-aminomutase: hemL (KNV97_21340).
Step 4: 5-Aminolevulinate <=> Porphobilinogen. 2 5-Aminolevulinate <=> Porphobilinogen + 2 H2O (R00036, EC 4.2.1.24). Catalysed by porphobilinogen synthase: hemB (KNV97_03225), hemB (KNV97_19185).
Step 5: Porphobilinogen <=> Hydroxymethylbilane. 4 Porphobilinogen + H2O <=> Hydroxymethylbilane + 4 Ammonia (R00084, EC 2.5.1.61). Catalysed by hydroxymethylbilane synthase: hemC (KNV97_19245).
Step 6: Hydroxymethylbilane <=> Uroporphyrinogen III. Hydroxymethylbilane <=> Uroporphyrinogen III + H2O (R03165, EC 4.2.1.75). Catalysed by uroporphyrinogen-III synthase: KNV97_19240.
Step 7: Uroporphyrinogen III <=> Coproporphyrinogen III. Uroporphyrinogen III <=> Coproporphyrinogen III + 4 CO2 (R03197, EC 4.1.1.37). Catalysed by uroporphyrinogen decarboxylase: hemE (KNV97_17440).
Step 8: Coproporphyrinogen III <=> Protoporphyrinogen IX. Coproporphyrinogen III + Oxygen <=> Protoporphyrinogen IX + 2 CO2 + 2 H2O (R03220, EC 1.3.3.3). Catalysed by coproporphyrinogen III oxidase: hemF (KNV97_18445). Alternatively: Coproporphyrinogen III + 2 S-Adenosyl-L-methionine <=> Protoporphyrinogen IX + 2 CO2 + 2 L-Methionine + 2 5'-Deoxyadenosine (R06895, EC 1.3.98.3). Catalysed by oxygen-independent coproporphyrinogen III oxidase: hemN (KNV97_19225).
Step 9: Protoporphyrinogen IX <=> Protoporphyrin. Protoporphyrinogen IX + 3 Quinone <=> Protoporphyrin + 3 Hydroquinone (R09489, EC 1.3.5.3). Catalysed by menaquinone-dependent protoporphyrinogen oxidase: hemG (KNV97_18895).
Step 10: Protoporphyrin <=> Heme. Protoporphyrin + Fe2+ <=> Heme + 2 H+ (R00310, EC 4.98.1.1). Catalysed by protoporphyrin/coproporphyrin ferrochelatase: hemH (KNV97_14220).

[De novo purine biosynthesis, PRPP + glutamine => IMP (module M00048, complete in this genome)]
Step 1: 5-Phospho-alpha-D-ribose 1-diphosphate + L-Glutamine <=> 5-Phosphoribosylamine. 5-Phosphoribosylamine + Diphosphate + L-Glutamate <=> L-Glutamine + 5-Phospho-alpha-D-ribose 1-diphosphate + H2O (R01072, EC 2.4.2.14). Catalysed by amidophosphoribosyltransferase: purF (KNV97_14145).
Step 2: 5-Phosphoribosylamine <=> 5'-Phosphoribosylglycinamide. ATP + 5-Phosphoribosylamine + Glycine <=> ADP + Orthophosphate + 5'-Phosphoribosylglycinamide (R04144, EC 6.3.4.13). Catalysed by phosphoribosylamine---glycine ligase: purD (KNV97_17715).
Step 3: 5'-Phosphoribosylglycinamide <=> 5'-Phosphoribosyl-N-formylglycinamide. 10-Formyltetrahydrofolate + 5'-Phosphoribosylglycinamide <=> Tetrahydrofolate + 5'-Phosphoribosyl-N-formylglycinamide (R04325, EC 2.1.2.2). Catalysed by phosphoribosylglycinamide formyltransferase 1: purN (KNV97_06765). Alternatively: Formate + ATP + 5'-Phosphoribosylglycinamide <=> ADP + Orthophosphate + 5'-Phosphoribosyl-N-formylglycinamide (R06974, EC 6.3.1.21). Catalysed by phosphoribosylglycinamide formyltransferase 2: purT (KNV97_11905).
Step 4: 5'-Phosphoribosyl-N-formylglycinamide <=> 2-(Formamido)-N1-(5'-phosphoribosyl)acetamidine. ATP + 5'-Phosphoribosyl-N-formylglycinamide + L-Glutamine + H2O <=> ADP + Orthophosphate + 2-(Formamido)-N1-(5'-phosphoribosyl)acetamidine + L-Glutamate (R04463, EC 6.3.5.3). Catalysed by phosphoribosylformylglycinamidine synthase: purL (KNV97_14660).
Step 5: 2-(Formamido)-N1-(5'-phosphoribosyl)acetamidine <=> Aminoimidazole ribotide. ATP + 2-(Formamido)-N1-(5'-phosphoribosyl)acetamidine <=> ADP + Orthophosphate + Aminoimidazole ribotide (R04208, EC 6.3.3.1). Catalysed by phosphoribosylformylglycinamidine cyclo-ligase: purM (KNV97_06770).
Step 6: Aminoimidazole ribotide <=> 5-Carboxyamino-1-(5-phospho-D-ribosyl)imidazole. Reaction R07404.
Step 7: 5-Carboxyamino-1-(5-phospho-D-ribosyl)imidazole <=> 1-(5-Phospho-D-ribosyl)-5-amino-4-imidazolecarboxylate (R07405, EC 5.4.99.18). Catalysed by 5-(carboxyamino)imidazole ribonucleotide mutase: purE (KNV97_18455).
Step 8: 1-(5-Phospho-D-ribosyl)-5-amino-4-imidazolecarboxylate <=> 1-(5'-Phosphoribosyl)-5-amino-4-(N-succinocarboxamide)-imidazole. Reaction R04591.
Step 9: 1-(5'-Phosphoribosyl)-5-amino-4-(N-succinocarboxamide)-imidazole <=> 1-(5'-Phosphoribosyl)-5-amino-4-imidazolecarboxamide. 1-(5'-Phosphoribosyl)-5-amino-4-(N-succinocarboxamide)-imidazole <=> Fumarate + 1-(5'-Phosphoribosyl)-5-amino-4-imidazolecarboxamide (R04559, EC 4.3.2.2). Catalysed by adenylosuccinate lyase: purB (KNV97_09370).
Step 10: 1-(5'-Phosphoribosyl)-5-amino-4-imidazolecarboxamide <=> 1-(5'-Phosphoribosyl)-5-formamido-4-imidazolecarboxamide. 10-Formyltetrahydrofolate + 1-(5'-Phosphoribosyl)-5-amino-4-imidazolecarboxamide <=> Tetrahydrofolate + 1-(5'-Phosphoribosyl)-5-formamido-4-imidazolecarboxamide (R04560, EC 2.1.2.3). Catalysed by phosphoribosylaminoimidazolecarboxamide formyltransferase / IMP cyclohydrolase: purH (KNV97_17710).
Step 11: 1-(5'-Phosphoribosyl)-5-formamido-4-imidazolecarboxamide <=> IMP. IMP + H2O <=> 1-(5'-Phosphoribosyl)-5-formamido-4-imidazolecarboxamide (R01127, EC 3.5.4.10). Catalysed by phosphoribosylaminoimidazolecarboxamide formyltransferase / IMP cyclohydrolase: purH.

[Valine/isoleucine biosynthesis, pyruvate => valine / 2-oxobutanoate => isoleucine (module M00019, complete in this genome)]
Step 1: Pyruvate <=> (S)-2-Acetolactate. (S)-2-Acetolactate + CO2 <=> 2 Pyruvate (R00226, EC 2.2.1.6). Catalysed by acetolactate synthase I/II/III large subunit: KNV97_18555, KNV97_20885; acetolactate synthase I/III small subunit: ilvN (KNV97_20890); acetolactate synthase II small subunit: ilvM (KNV97_18560).
Step 2: (S)-2-Acetolactate <=> 3-Hydroxy-3-methyl-2-oxobutanoic acid (R05071, EC 1.1.1.86). Catalysed by ketol-acid reductoisomerase: ilvC (KNV97_18385).
Step 3: 3-Hydroxy-3-methyl-2-oxobutanoic acid => (R)-2,3-Dihydroxy-3-methylbutanoate. (R)-2,3-Dihydroxy-3-methylbutanoate + NADP+ <=> 3-Hydroxy-3-methyl-2-oxobutanoic acid + NADPH + H+ (R04440, EC 1.1.1.86). Catalysed by ketol-acid reductoisomerase: ilvC.
Alternative to steps 2-3: (S)-2-Acetolactate => (R)-2,3-Dihydroxy-3-methylbutanoate. (R)-2,3-Dihydroxy-3-methylbutanoate + NADP+ <=> (S)-2-Acetolactate + NADPH + H+ (R04439, EC 1.1.1.86). Catalysed by ketol-acid reductoisomerase: ilvC.
Step 4: (R)-2,3-Dihydroxy-3-methylbutanoate <=> 3-Methyl-2-oxobutanoic acid. (R)-2,3-Dihydroxy-3-methylbutanoate <=> 3-Methyl-2-oxobutanoic acid + H2O (R04441, EC 4.2.1.9). Catalysed by dihydroxy-acid dehydratase: ilvD (KNV97_18565).
Step 5: 3-Methyl-2-oxobutanoic acid <=> L-Valine. Reaction R01214.
Step 6: New starting compound: 2-Oxobutanoate <=> (S)-2-Aceto-2-hydroxybutanoate. Pyruvate + 2-Oxobutanoate <=> (S)-2-Aceto-2-hydroxybutanoate + CO2 (R08648, EC 2.2.1.6). Catalysed by acetolactate synthase I/II/III large subunit: KNV97_18555, KNV97_20885; acetolactate synthase I/III small subunit: ilvN; acetolactate synthase II small subunit: ilvM.
Step 7: (S)-2-Aceto-2-hydroxybutanoate <=> (R)-3-Hydroxy-3-methyl-2-oxopentanoate (R05069, EC 1.1.1.86). Catalysed by ketol-acid reductoisomerase: ilvC.
Step 8: (R)-3-Hydroxy-3-methyl-2-oxopentanoate => (R)-2,3-Dihydroxy-3-methylpentanoate. (R)-2,3-Dihydroxy-3-methylpentanoate + NADP+ <=> (R)-3-Hydroxy-3-methyl-2-oxopentanoate + NADPH + H+ (R05068, EC 1.1.1.86). Catalysed by ketol-acid reductoisomerase: ilvC.
Step 9: (R)-2,3-Dihydroxy-3-methylpentanoate <=> (S)-3-Methyl-2-oxopentanoic acid. (R)-2,3-Dihydroxy-3-methylpentanoate <=> (S)-3-Methyl-2-oxopentanoic acid + H2O (R05070, EC 4.2.1.9). Catalysed by dihydroxy-acid dehydratase: ilvD.
Step 10: (S)-3-Methyl-2-oxopentanoic acid <=> L-Isoleucine. Reaction R02199.

[Riboflavin biosynthesis, plants and bacteria, GTP => riboflavin/FMN/FAD (module M00125, complete in this genome)]
Step 1: GTP <=> 2,5-Diamino-6-(5-phospho-D-ribosylamino)pyrimidin-4(3H)-one. GTP + 4 H2O <=> Formate + 2,5-Diamino-6-(5-phospho-D-ribosylamino)pyrimidin-4(3H)-one + 2 Orthophosphate (R00425, EC 3.5.4.25). Catalysed by GTP cyclohydrolase II: KNV97_10275; 3,4-dihydroxy 2-butanone 4-phosphate synthase / GTP cyclohydrolase II: ribB (KNV97_06570), ribB (KNV97_10025).
Step 2: 2,5-Diamino-6-(5-phospho-D-ribosylamino)pyrimidin-4(3H)-one <=> 5-Amino-6-(5'-phosphoribosylamino)uracil. 2,5-Diamino-6-(5-phospho-D-ribosylamino)pyrimidin-4(3H)-one + H2O <=> 5-Amino-6-(5'-phosphoribosylamino)uracil + Ammonia (R03459, EC 3.5.4.26). Catalysed by diaminohydroxyphosphoribosylaminopyrimidine deaminase / 5-amino-6-(5-phosphoribosylamino)uracil reductase: ribD (KNV97_06560).
Step 3: 5-Amino-6-(5'-phosphoribosylamino)uracil <=> 5-Amino-6-(5'-phospho-D-ribitylamino)uracil. 5-Amino-6-(5'-phospho-D-ribitylamino)uracil + NADP+ <=> 5-Amino-6-(5'-phosphoribosylamino)uracil + NADPH + H+ (R03458, EC 1.1.1.193). Catalysed by diaminohydroxyphosphoribosylaminopyrimidine deaminase / 5-amino-6-(5-phosphoribosylamino)uracil reductase: ribD.
Step 4: 5-Amino-6-(5'-phospho-D-ribitylamino)uracil <=> 5-Amino-6-(1-D-ribitylamino)uracil. 5-Amino-6-(5'-phospho-D-ribitylamino)uracil + H2O <=> 5-Amino-6-(1-D-ribitylamino)uracil + Orthophosphate (R07280, EC 3.1.3.104). Catalysed by FMN hydrolase / 5-amino-6-(5-phospho-D-ribitylamino)uracil phosphatase: yigB (KNV97_19285).
Step 5: New starting compound: D-Ribulose 5-phosphate <=> L-3,4-Dihydroxybutan-2-one 4-phosphate. D-Ribulose 5-phosphate <=> L-3,4-Dihydroxybutan-2-one 4-phosphate + Formate (R07281, EC 4.1.99.12). Catalysed by 3,4-dihydroxy 2-butanone 4-phosphate synthase: ribB (KNV97_04585); 3,4-dihydroxy 2-butanone 4-phosphate synthase / GTP cyclohydrolase II: ribB.
Step 6: 5-Amino-6-(1-D-ribitylamino)uracil + L-3,4-Dihydroxybutan-2-one 4-phosphate <=> 6,7-Dimethyl-8-(D-ribityl)lumazine. 5-Amino-6-(1-D-ribitylamino)uracil + L-3,4-Dihydroxybutan-2-one 4-phosphate <=> 6,7-Dimethyl-8-(D-ribityl)lumazine + 2 H2O + Orthophosphate (R04457, EC 2.5.1.78). Catalysed by 6,7-dimethyl-8-ribityllumazine synthase: ribE (KNV97_06575).
Step 7: 6,7-Dimethyl-8-(D-ribityl)lumazine <=> Riboflavin. 2 6,7-Dimethyl-8-(D-ribityl)lumazine <=> Riboflavin + 5-Amino-6-(1-D-ribitylamino)uracil (R00066, EC 2.5.1.9). Catalysed by riboflavin synthase: KNV97_06565.
Step 8: Riboflavin <=> FMN. ATP + Riboflavin <=> ADP + FMN (R00549, EC 2.7.1.26). Catalysed by riboflavin kinase / FMN adenylyltransferase: ribF (KNV97_21615).
Step 9: FMN <=> FAD. ATP + FMN <=> Diphosphate + FAD (R00161, EC 2.7.7.2). Catalysed by riboflavin kinase / FMN adenylyltransferase: ribF.

[Methylcitrate cycle (module M00982, complete in this genome)]
Step 1: Oxaloacetate + Propanoyl-CoA <=> 2-Methylcitrate. 2-Methylcitrate + CoA <=> Propanoyl-CoA + Oxaloacetate + H2O (R00931, EC 2.3.3.5). Catalysed by 2-methylcitrate synthase: prpC (KNV97_10545).
Step 2: 2-Methylcitrate <=> 2-Methyl-trans-aconitate. 2-Methylcitrate <=> 2-Methyl-trans-aconitate + H2O (R11263, EC 4.2.1.117). Catalysed by 2-methylcitrate dehydratase (2-methyl-trans-aconitate forming): acnD (KNV97_10550).
Step 3: 2-Methyl-trans-aconitate <=> (Z)-But-2-ene-1,2,3-tricarboxylate (R11264, EC 5.3.3.-). Catalysed by 2-methylaconitate isomerase: prpF (KNV97_10555).
Step 4: (Z)-But-2-ene-1,2,3-tricarboxylate <=> (2S,3R)-3-Hydroxybutane-1,2,3-tricarboxylate. (2S,3R)-3-Hydroxybutane-1,2,3-tricarboxylate <=> (Z)-But-2-ene-1,2,3-tricarboxylate + H2O (R04425, EC 4.2.1.99). Catalysed by aconitate hydratase 2 / 2-methylisocitrate dehydratase: acnB (KNV97_21295); aconitate hydratase A / 2-methylisocitrate dehydratase: acnA (KNV97_16355).
Step 5: (2S,3R)-3-Hydroxybutane-1,2,3-tricarboxylate <=> Succinate. (2S,3R)-3-Hydroxybutane-1,2,3-tricarboxylate <=> Pyruvate + Succinate (R00409, EC 4.1.3.30). Catalysed by isocitrate/methylisocitrate lyase: aceA (KNV97_15140); methylisocitrate lyase: prpB (KNV97_10540).
Step 6: Succinate <=> Fumarate. Quinone + Succinate <=> Hydroquinone + Fumarate (R02164, EC 1.3.5.1). Catalysed by succinate dehydrogenase flavoprotein subunit: sdhA (KNV97_07545); succinate dehydrogenase iron-sulfur subunit: KNV97_07550; succinate dehydrogenase cytochrome b subunit: sdhC (KNV97_07535); succinate dehydrogenase membrane anchor subunit: sdhD (KNV97_07540); succinate dehydrogenase flavoprotein subunit: frdA (KNV97_20045); succinate dehydrogenase iron-sulfur subunit: KNV97_20040; succinate dehydrogenase subunit C: frdC (KNV97_20035); succinate dehydrogenase subunit D: frdD (KNV97_20030).
Step 7: Fumarate <=> (S)-Malate. (S)-Malate <=> Fumarate + H2O (R01082, EC 4.2.1.2). Catalysed by fumarate hydratase, class I: KNV97_10450; fumarate hydratase, class II: KNV97_09785.
Step 8: (S)-Malate <=> Oxaloacetate. (S)-Malate + NAD+ <=> Oxaloacetate + NADH + H+ (R00342, EC 1.1.1.37). Catalysed by malate dehydrogenase: mdh (KNV97_16860). Alternatively: (S)-Malate + Quinone <=> Oxaloacetate + Hydroquinone (R00361, EC 1.1.5.4). Catalysed by malate dehydrogenase (quinone): mqo (KNV97_03865), KNV97_06825.
